One subsystem of tarmodelcandida (hongzhonglu/AlphaGEM), a genome-scale metabolic model of an organism or community that the file does not name: 6 reactions.

1. H2O transport, cytoplasm-Golgi membrane
   H2O [cytosol] <=> H2O [gm]
   MetaNetX MNXR98641

2. phosphate transport, cytoplasm-Golgi membrane
   phosphate [cytosol] <=> phosphate [gm]
   MetaNetX MNXR102871

3. H+ transport, cytoplasm-Golgi membrane
   H+ [cytosol] <=> H+ [gm]
   MetaNetX MNXR100765

4. carbon dioxide transport, cytoplasm-Golgi membrane
   CO2 [cytosol] <=> CO2 [gm]
   MetaNetX MNXR96810

5. ATP transport, cytoplasm-Golgi membrane
   ATP [cytosol] <=> ATP [gm]
   MetaNetX MNXR96140

6. ADP transport, cytoplasm-Golgi membrane
   ADP [cytosol] <=> ADP [gm]
   MetaNetX MNXR95484

Subsystem: Transport [c, gm]